# Cardiolipin Biosynthesis CL(20:5(5Z,8Z,11Z,14Z,17Z)/20:2(11Z,14Z)/20:2(11Z,14Z)/22:6(4Z,7Z,10Z,13Z,16Z,19Z)) (SMP0247269)

Organism: Homo sapiens
Category: Metabolite Pathway / Metabolic

## Reactions among these elements
1. Dihydroxyacetone phosphate + NADH => Glycerol 3-phosphate + NAD; catalyst: Glycerol-3-phosphate dehydrogenase [NAD(+)], cytoplasmic (GPD1)
2. Eicosapentaenoyl-CoA + Glycerol 3-phosphate => Coenzyme A + LysoPA(20:5(5Z,8Z,11Z,14Z,17Z)/0:0); catalyst: Glycerol-3-phosphate acyltransferase (GPAM)

## Proteins
Glycerol-3-phosphate dehydrogenase [NAD(+)], cytoplasmic (GPD1, P21695); 1-Acyl-sn-glycerol-3-phosphate acyltransferase epsilon (AGPAT5, Q9NUQ2); Phosphatidate cytidylyltransferase 2 (CDS2, O95674); CDP-diacylglycerol--glycerol-3-phosphate 3-phosphatidyltransferase, mitochondrial (PGS1, Q32NB8); Phosphatidylglycerophosphatase and protein-tyrosine phosphatase 1 (PTPMT1, Q8WUK0); Cardiolipin synthase (CRLS1, Q9UJA2); Glycerol-3-phosphate acyltransferase

## Genes in the diagram
GPAM

## Metabolites
Coenzyme A; Cytidine monophosphate; Cytidine triphosphate; Dihydroxyacetone phosphate; Eicosadienoyl-CoA; Eicosapentaenoyl-CoA; Glycerol 3-phosphate; Hydrogen Ion; LysoPA(20:5(5Z,8Z,11Z,14Z,17Z)/0:0); NAD; NADH; PA(20:5(5Z,8Z,11Z,14Z,17Z)/20:2(11Z,14Z)); PG(16:0/16:0); Phosphate; Pyrophosphate; Water

## Description
Cardiolipin (CL) is an important component of the inner mitochondrial membrane where it constitutes about 20% of the total lipid composition. It is essential for the optimal function of numerous enzymes that are involved in mitochondrial energy metabolism (Wikipedia). Cardiolipin biosynthesis occurs mainly in the mitochondria, but there also exists an alternative synthesis route for CDP-diacylglycerol that takes place in the endoplasmic reticulum. This second route may supplement this pathway. All membrane-localized enzymes are coloured dark green in the image. First, dihydroxyacetone phosphate (or glycerone phosphate) from glycolysis is used by the cytosolic enzyme glycerol-3-phosphate dehydrogenase [NAD(+)] to synthesize sn-glycerol 3-phosphate. Second, the mitochondrial outer membrane enzyme glycerol-3-phosphate acyltransferase esterifies an acyl-group to the sn-1 position of sn-glycerol 3-phosphate to form 1-acyl-sn-glycerol 3-phosphate (lysophosphatidic acid or LPA). Third, the enzyme 1-acyl-sn-glycerol-3-phosphate acyltransferase converts LPA into phosphatidic acid (PA or 1,2-diacyl-sn-glycerol 3-phosphate) by esterifying an acyl-group to the sn-2 position of the glycerol backbone. PA is then transferred to the inner mitochondrial membrane to continue cardiolipin synthesis. Fourth, magnesium-dependent phosphatidate cytidylyltransferase catalyzes the conversion of PA into CDP-diacylglycerol. Fifth, CDP-diacylglycerol--glycerol-3-phosphate 3-phosphatidyltransferase synthesizes phosphatidylglycerophosphate (PGP). Sixth, phosphatidylglycerophosphatase and protein-tyrosine phosphatase dephosphorylates PGP to form phosphatidylglycerol (PG). Last, cardiolipin synthase catalyzes the synthesis of cardiolipin by transferring a phosphatidyl group from a second CDP-diacylglycerol to PG. It requires a divalent metal cation cofactor.

## References
PMID 16678169, PMID 21173190, PMID 22409430, PMID 16460752, PMID 24549054, PMID 7772607, PMID 14702039, PMID 17974005